Pathway: Homologous recombination - Brucella suis bv. 2 Bs364CITA
KEGG pathway bsuc03440
Organism: Brucella suis bv. 2 Bs364CITA (Prokaryotes > Bacteria > Alphaproteobacteria > Brucella)
Genes are placed on KEGG's reference pathway by orthology. The organism may not use every step.
Class: Genetic Information Processing > Replication and repair

Homologous recombination (HR) is essential for the accurate repair of DNA double-strand breaks (DSBs), potentially lethal lesions. HR takes place in the late S-G2 phase of the cell cycle and involves the generation of a single-stranded region of DNA, followed by strand invasion, formation of a Holliday junction, DNA synthesis using the intact strand as a template, branch migration and resolution. It is investigated that RecA/Rad51 family proteins play a central role. The breast cancer susceptibility protein Brca2 and the RecQ helicase BLM (Bloom syndrome mutated) are tumor suppressors that maintain genome integrity, at least in part, through HR.

Genes
* BSSP2_I1292: Single-stranded-DNA-specific exonuclease RecJ [K07462; EC 3.1.-.-]
* ssb (BSSP2_I1123): Single-stranded DNA-binding protein [K03111]
* recF (BSSP2_I1994): DNA recombination and repair protein RecF [K03629]
* recO (BSSP2_I0673): DNA recombination and repair protein RecO [K03584]
* recR (BSSP2_I0027): Recombination protein RecR [K06187]
* recA (BSSP2_I1222): RecA protein [K03553]
* polA (BSSP2_I0121): DNA polymerase I [K02335; EC 2.7.7.7]
* BSSP2_II1149: Holliday junction DNA helicase RuvA [K03550]
* ruvB (BSSP2_II1148): Holliday junction DNA helicase RuvB [K03551; EC 5.6.2.4]
* ruvC (BSSP2_II1150): Crossover junction endodeoxyribonuclease RuvC [K01159; EC 3.1.21.10]
* recG (BSSP2_II0543): ATP-dependent DNA helicase RecG [K03655; EC 5.6.2.4]
* dnaE (BSSP2_I0836): DNA polymerase III alpha subunit [K02337; EC 2.7.7.7]
* dnaN (BSSP2_I1993): DNA polymerase III beta subunit [K02338; EC 2.7.7.7]
* BSSP2_I0029: DNA polymerase III subunits gamma and tau [K02343; EC 2.7.7.7]
* holA (BSSP2_I1860): DNA polymerase III delta subunit [K02340; EC 2.7.7.7]
* BSSP2_I1008: DNA polymerase III delta prime subunit [K02341; EC 2.7.7.7]
* dnaQ (BSSP2_I1874): DNA polymerase III epsilon subunit [K02342; EC 2.7.7.7]
* BSSP2_II0969: DNA polymerase III subunit epsilon [K02342; EC 2.7.7.7]
* BSSP2_II0589: DNA polymerase III, epsilon chain [K02342; EC 2.7.7.7]
* BSSP2_I0698: DNA polymerase III chi subunit [K02339; EC 2.7.7.7]
* priA (BSSP2_II1244): Helicase PriA essential for oriC/DnaA-independent DNA replication [K04066; EC 5.6.2.4]
